A KEGG organism pathway
Organism: Escherichia coli K-12 BW2952 (Prokaryotes > Bacteria > Enterobacteria > Escherichia)
Genes are placed on KEGG's reference pathway by orthology. The organism may not use every step.

## Genes
- holE (BWG_1656): DNA polymerase III, theta subunit [K02345; EC 2.7.7.7]
- dnaQ (BWG_0202): DNA polymerase III epsilon subunit [K02342; EC 2.7.7.7]
- dnaE (BWG_0176): DNA polymerase III alpha subunit [K02337; EC 2.7.7.7]
- dnaX (BWG_0351): DNA polymerase III/DNA elongation factor III, tau and gamma subunits [K02343; EC 2.7.7.7]
- holB (BWG_0947): DNA polymerase III, delta prime subunit [K02341; EC 2.7.7.7]
- holA (BWG_0511): DNA polymerase III, delta subunit [K02340; EC 2.7.7.7]
- holD (BWG_4063): DNA polymerase III, psi subunit [K02344; EC 2.7.7.7]
- holC (BWG_3965): DNA polymerase III, chi subunit [K02339; EC 2.7.7.7]
- dnaN (BWG_3391): DNA polymerase III, beta subunit [K02338; EC 2.7.7.7]
- dnaB (BWG_3765): replicative DNA helicase [K02314; EC 5.6.2.3]
- dnaG (BWG_2777): DNA primase [K02316; EC 2.7.7.101]
- ssb (BWG_3773): single-stranded DNA-binding protein [K03111]
- rnhA (BWG_0201): ribonuclease HI, degrades RNA of DNA-RNA hybrids [K03469; EC 3.1.26.4]
- rnhB (BWG_0175): ribonuclease HII, degrades RNA of DNA-RNA hybrids [K03470; EC 3.1.26.4]
- polA (BWG_3534): DNA polymerase I [K02335; EC 2.7.7.7]
- ligA (BWG_2173): DNA ligase, NAD(+)-dependent [K01972; EC 6.5.1.2]
- ligB (BWG_3338): DNA ligase, NAD(+)-dependent [K01972; EC 6.5.1.2]

The pathway described above: DNA replication - Escherichia coli K-12 BW2952
KEGG pathway ebw03030
Class: Genetic Information Processing > Replication and repair

A complex network of interacting proteins and enzymes is required for DNA replication. Generally, DNA replication follows a multistep enzymatic pathway. At the DNA replication fork, a DNA helicase (DnaB or MCM complex) precedes the DNA synthetic machinery and unwinds the duplex parental DNA in cooperation with the SSB or RPA. On the leading strand, replication occurs continuously in a 5 to 3 direction, whereas on the lagging strand, DNA replication occurs discontinuously by synthesis and joining of short Okazaki fragments. In prokaryotes, the leading strand replication apparatus consists of a DNA polymerase (pol III core), a sliding clamp (beta), and a clamp loader (gamma delta complex). The DNA primase (DnaG) is needed to form RNA primers. Normally, during replication of the lagging-strand DNA template, an RNA primer is removed either by an RNase H or by the 5 to 3 exonuclease activity of DNA pol I, and the DNA ligase joins the Okazaki fragments. In eukaryotes, three DNA polymerases (alpha, delta, and epsilon) have been identified. DNA primase forms a permanent complex with DNA polymerase alpha. PCNA and RFC function as a clamp and a clamp loader. FEN 1 and RNase H1 remove the RNA from the Okazaki fragments and DNA ligase I joins the DNA.
